Tyrosine metabolism in Acinetobacter baumannii strain 470.1405
Subsystem of iCN718 strain model 470.1405, a genome-scale metabolic model of Acinetobacter baumannii strain 470.1405. It holds 17 reactions and 39 genes.

reaction | equation | compartment | EC | gene rule | PMID
5 carboxymethyl 2 hydroxymuconate delta isomerase | 5-Carboxymethyl-2-hydroxymuconate → 5-Carboxy-2-oxohept-3-enedioate | cytosol | 5.3.3.10 | ABAYE1465 | -
Maleylacetoacetate isomerase | 4 Maleylacetoacetate C8H6O6 → 4 Fumarylacetoacetate C8H6O6 | cytosol | 5.2.1.2 | ABAYE0067 | -
Fumarylacetoacetase | 4 Fumarylacetoacetate C8H6O6 + H2O ⇌ Acetoacetate + Fumarate + H+ | cytosol | 3.7.1.2 | ABAYE0068 | -
3,4-Dihydroxyphenylethyleneglycol NAD+ oxidoreductase | 3,4-Dihydroxymandelaldehyde + H+ + NADH ⇌ 3,4-Dihydroxyphenylethyleneglycol + NAD+ | cytosol | 1.1.1.1 | ABAYE0763 or ABAYE1463 or ABAYE1522 or ABAYE1861 or p2ABAYE0004 or p3ABAYE0020 or p3ABAYE0024 | -
Tyrosine transaminase | 2-Oxoglutarate + L-Tyrosine ⇌ 3-(4-Hydroxyphenyl)pyruvate + L-Glutamate | cytosol | 2.6.1.1, 2.6.1.5, 2.6.1.57 | ABAYE3130 or ABAYE3795 or ABAYE0951 | -
4 Hydroxyphenylpyruvateoxygen oxidoreductase | 3-(4-Hydroxyphenyl)pyruvate + O2 → CO2 + Homogentisate | cytosol | 1.13.11.27 | ABAYE0064 | -
HGENT | Homogentisate + NADPH + O2 ⇌ CO2 + Genald + NADP+ | cytosol | - | - | -
FBFM2 | NADH + O2 + Tyramine ⇌ Dopamine + NAD+ | cytosol | - | ABAYE0129 or ABAYE0435 or ABAYE2606 or ABAYE2614 | -
CAOPT3 | Dopamine + O2 ⇌ 3,4-Dihydroxyphenylacetaldehyde + Hydrogen peroxide + Ammonium | cytosol | - | tynA [ABAYE1710] | -
DPCHR | 2-L-Carboxy-2,3-dihydroindole-5,6-quinone + H+ ⇌ CO2 + Dopamine | cytosol | - | ABAYE1027 | -
DHI56 | CO2 + Dopamine ⇌ Dhi562 | cytosol | - | - | -
FBFM3 | 4-Hydroxyphenylacetaldehyde + NADPH + O2 ⇌ S)-4-Hydroxymandelonitrile + NADP+ | cytosol | - | ABAYE0129 or ABAYE0435 or ABAYE2606 or ABAYE2614 | -
FLAVO2 | H2O + H+ + 3-hydroxyphenylacetate + NADH + O2 ⇌ 3-4-Dihydroxyphenylacetate + NAD+ | cytosol | - | ABAYE3078 | -
4 hydroxyphenylacetate 3 monooxygenase nadh | 4-Hydroxyphenylacetate + H+ + NADH + O2 ⇌ 3-4-Dihydroxyphenylacetate + H2O + NAD+ | cytosol | 1.14.14.9 | ABAYE3078 | -
CAOPT2 | O2 + Tyramine ⇌ 4-Hydroxyphenylacetate + Hydrogen peroxide + Ammonium | cytosol | - | tynA [ABAYE1710] | -
OMP | N-methyltyraminium + S-Adenosyl-L-methionine ⇌ Hordenine + S-Adenosyl-L-homocysteine | cytosol | - | ABAYE0624 or ABAYE2481 or ABAYE2566 or ABAYE2771 or ABAYE2871 | -
BKCT | Glycine + 4 Hydroxyphenylacetyl CoA C29H42N7O18P3S ⇌ CoA + 4-Hydroxyphenylacetylglycine | cytosol | - | ABAYE0497 or ABAYE0625 or ABAYE1513 or ABAYE1675 or ABAYE1715 or ABAYE1811 or ABAYE2153 or ABAYE2367 or ABAYE2457 or ABAYE2483 or ABAYE3572 or ABAYE3588 or ABAYE3697 | -